One subsystem of 76856.6 (emmamglass/PATHGENN), a genome-scale metabolic model of Fusobacterium nucleatum subsp. nucleatum: 4 reactions and 9 genes.
The model file names no subsystems; reactions are grouped by the subsystem or pathway that their identifiers have in BiGG, VMH, KEGG or MetaCyc, so a group may be only a fragment of its pathway.
Gene identifiers with a prefix, such as fnu:FN1857, appear to be sequence matches in KEGG and can belong to other species.

- 3-Hydroxy-5-oxohexanoate + Acetyl-CoA ⇌ 3-Hydroxy-5-oxohexanoyl-CoA + Acetate in the cytosol. 3-hydroxy-5-oxohexanoyl-CoA:acetate CoA-transferase (EC 2.8.3.-, 2.8.3.8), encoded by fnu:FN1857 or fmo:C4N19_04930 or fnu:FN1856 or arf:AR1Y2_0564.
- Benzamide + H2O → NH3 + Benzoate in the cytosol. Acylamide aminohydrolase (EC 3.5.1.4), encoded by lagg:B0E33_10030 or vei:Veis_0353.
- 4-Nitrophenyl phosphate + H2O ⇌ PNP + Phosphate in the cytosol. 4-Nitrophenylphosphatase (EC 3.1.3.1, 3.1.3.2, 3.1.3.41), encoded by fhw:RN87_09595 or fnu:FN0048.
- (S)-Mandelate + FMN ⇌ Benzoylformate + FMNH2 in the cytosol. (S)-2-Hydroxy-2-Phenylacetate:Acceptor 2-Oxidoreductase (EC 1.1.99.31), encoded by bhm:D558_0941.

Subsystem: Aminobenzoate degradation